AGORA 1.03 Ruminococcus champanellensis 18P13, a genome-scale metabolic model of Ruminococcus champanellensis 18P13: subsystems with one or two reactions

Aminobenzoate degradation
- 4-nitrophenyl phosphate(2-) + H2O => H+ + phosphate + 4-Hydroxynitrobenzene, p-Nitrophenol in the cytosol. 4-Nitrophenyl phosphate phosphohydrolase, encoded by 213810.4.peg.33 and 213810.4.peg.35.

Tropane, piperidine and pyridine alkaloid biosynthesis
- L-allysine => H2O + H+ + 1-piperideine-6-carboxylate in the cytosol. 2-Aminoadipate 6-semialdehyde (EC 1.2.1.31, 1.4.1.18), no gene assigned.

Fatty acid oxidation
- acyl carrier protein + Acetyl-CoA <=> Acetyl-ACP + CoA in the cytosol. Acetyl Coenzyme A Acp Transacylase (EC 2.3.1.-, 2.3.1.179, 2.3.1.180), encoded by (213810.4.peg.2087 and 213810.4.peg.2250) or (213810.4.peg.2247 and 213810.4.peg.2250) or (213810.4.peg.2250 and 213810.4.peg.668).
- acyl carrier protein + Malonyl-CoA <=> CoA + Malonyl-[acyl-carrier protein] in the cytosol. Malonyl Coenzyme A-Acp Transacylase (EC 2.3.1.-, 2.3.1.0, 2.3.1.39), encoded by 213810.4.peg.2080 or 213810.4.peg.2251.

Glutathione metabolism
- L-cysteinylglycine + H2O => L-cysteine + Glycine in the cytosol. Alanyl Aminopeptidase (Cys-Gly) (EC 3.4.11.1, 3.4.11.2, 3.4.11.23), encoded by 213810.4.peg.1386 or 213810.4.peg.2198.

Nitrogen metabolism
- Carbamate + 2 H+ <=> CO2 + Ammonium in the cytosol. carbamate hydro-lyase, no gene assigned.

Benzoate degradation
- 2-Carboxy-2,5-dihydro-5-oxofuran-2-acetate + H+ => 5-Oxo-4,5-dihydrofuran-2-acetate + CO2 in the cytosol. 4-carboxymuconolactone decarboxylase (EC 4.1.1.44), encoded by 213810.4.peg.2037.

Methane metabolism
- CoM-S-S-CoB + Dihydromethanophenazine <=> Coenzyme B + Coenzyme M + Methanophenazine in the cytosol. Coenzyme B:coenzyme M:methanophenazine oxidoreductase, encoded by 213810.4.peg.996 and 213810.4.peg.997 and 213810.4.peg.998.

Heme synthesis
- Coproporphyrinogen III + 2 H+ + O2 => 2 CO2 + 2 H2O + Protoporphyrinogen IX in the cytosol. Coproporphyrinogen Oxidase (O2 Required) (EC 1.3.3.3), encoded by 213810.4.peg.789.

Cholesterol metabolism
- Dimethylallyl diphosphate + Isopentenyl diphosphate => Geranyl diphosphate + Diphosphate in the cytosol. Dimethylallyltranstransferase (EC 2.5.1.1), encoded by 213810.4.peg.1803.
- Geranyl diphosphate + Isopentenyl diphosphate => Farnesyl diphosphate + Diphosphate in the cytosol. Geranyltranstransferase (EC 2.5.1.10), encoded by 213810.4.peg.1803.

Glyoxylate and dicarboxylate metabolism
- Formate + NAD+ => CO2 + NADH in the cytosol. Formate Dehydrogenase (EC 1.2.1.2), no gene assigned.
- 2-phosphonatoglycolate(3-) + H2O => glycolate + phosphate in the cytosol. Phosphoglycolate Phosphatase (EC 3.1.3.18), encoded by 213810.4.peg.1933.

Nucleotide sugar metabolism
- dTTP + D-Glucose 1-phosphate + H+ => dTDP-glucose(2-) + Diphosphate in the cytosol. Glucose-1-Phosphate Thymidylyltransferase (EC 2.7.7.24), encoded by 213810.4.peg.1661.
- dTDP-glucose(2-) => dTDP-4-dehydro-6-deoxy-alpha-D-glucose(2-) + H2O in the cytosol. DTDPglucose 4, 6-Dehydratase (EC 4.2.1.46), encoded by 213810.4.peg.1652 or 213810.4.peg.1660.

tRNA Charging
- ATP + L-glutamate(1-) + tRNA (Glu) => AMP + L-Glutamyl-tRNA(Glu) + Diphosphate in the cytosol. Glutamyl-tRNA synthetase (EC 6.1.1, 6.1.1.17, 6.1.1.24), encoded by 213810.4.peg.352.

Tetrahydrobiopterin metabolism
- GTP + H2O => 7,8-dihydroneopterin 3-triphosphate(4-) + Formate + H+ in the cytosol. GTP Cyclohydrolase I (EC 3.5.4.16), encoded by 213810.4.peg.1666.

Miscellaneous
- CO2 + H2O <=> H+ + Bicarbonate in the cytosol. Carboxylic Acid Dissociation, no gene assigned.

Ubiquinone and other terpenoid-quinone biosynthesis
- 2-Octaprenylphenol + H+ + NADPH + O2 => 2-Octaprenyl-6-hydroxyphenol + H2O + NADP+ in the cytosol. R04987, encoded by 213810.4.peg.1497.

Oxidative phosphorylation
- H2O + Diphosphate => H+ + 2 phosphate in the cytosol. Inorganic Diphosphatase (EC 3.6.1.1), encoded by 213810.4.peg.1940.

Others
- 5-Hydroxyisourate + H2O <=> (R)-Allantoin + CO2 in the cytosol. RE3351C, no gene assigned.

Lipopolysaccharide biosynthesis
- dTDP-4-dehydro-6-deoxy-L-mannose(2-) + H+ + NADPH <=> dTDP-L-rhamnose + NADP+ in the cytosol. dTDP-4-dehydrorhamnose reductase, reversible, encoded by 213810.4.peg.1658.

ROS detoxification
- Hydrogen peroxide + Reduced thioredoxin => 2 H2O + Oxidized thioredoxin in the cytosol. hydrogen peroxide reductase (thioredoxin) (EC 1.11.1.15, 1.11.1.16), no gene assigned.

Sulfur metabolism
- H+ + NADPH + Oxidized thioredoxin <=> NADP+ + Reduced thioredoxin in the cytosol. Thioredoxin reductase (EC 1.8.1.9), encoded by 213810.4.peg.538.